AGORA2 Cutibacterium acnes HL063PA2: Glyoxylate and dicarboxylate metabolism
Organism: Cutibacterium acnes HL063PA2
6 reactions and 5 genes.

reaction | equation | compartment | EC | gene rule | PMID
2-Hydroxy-3-oxoadipate glyoxylate-lyase (carboxylating) | 2-Hydroxy-3-oxoadipate + CO2 ⇌ 2-Oxoglutarate + glyoxylate + H+ | cytosol | - | HMPREF9612_RS02410 | -
Glyoxylate Oxidase | glyoxylate + H2O + NAD+ → 2 H+ + NADH + oxalate(2-) | cytosol | - | WP_032508596.1 | -
Glycerate Kinase | ATP + D-glycerate → D-Glycerate 2-phosphate + ADP + H+ | cytosol | 2.7.1.165, 2.7.1.31 | WP_002524933.1 or HMPREF9612_RS00840 | -
Ketohexokinase (D-Xylulose) | ATP + D-xylulose → ADP + H+ + D-Xylulose 1-phosphate | cytosol | 2.7.1.5 | - | -
D-Fructose 1-Phosphate D-Glyceraldehyde-3-Phosphate-Lyase | D-Xylulose 1-phosphate ⇌ Dihydroxyacetone phosphate + glycolaldehyde | cytosol | 4.1.2.19 | - | -
Phosphoglycolate Phosphatase | 2-phosphonatoglycolate(3-) + H2O → glycolate + phosphate | cytosol | 3.1.3.18 | HMPREF9612_RS07895 | -

Genes: HMPREF9612_RS02410, WP_032508596.1, WP_002524933.1, HMPREF9612_RS00840, HMPREF9612_RS07895